A KEGG organism pathway
Organism: Polaribacter sp. Q13 (Prokaryotes > Bacteria > Bacteroidota > Polaribacter)
Genes are placed on KEGG's reference pathway by orthology. The organism may not use every step.

Reaction sequence 1
1. ADP => dADP. dADP + Thioredoxin disulfide + H2O <=> Thioredoxin + ADP (R02017, EC 1.17.4.1). Catalysed by ribonucleoside-diphosphate reductase alpha chain: JOP69_09055, JOP69_11020; ribonucleoside-diphosphate reductase beta chain: JOP69_11025.
2. dADP <=> dATP. ATP + dADP <=> ADP + dATP (R01137, EC 2.7.4.6). Catalysed by nucleoside-diphosphate kinase: JOP69_05270.
3. New starting compound: GDP => dGDP. dGDP + Thioredoxin disulfide + H2O <=> GDP + Thioredoxin (R02019, EC 1.17.4.1). Catalysed by ribonucleoside-diphosphate reductase alpha chain: JOP69_09055, JOP69_11020; ribonucleoside-diphosphate reductase beta chain: JOP69_11025.
4. dGDP <=> dGTP. ATP + dGDP <=> ADP + dGTP (R01857, EC 2.7.4.6). Catalysed by nucleoside-diphosphate kinase: JOP69_05270.
5. New starting compound: CDP => dCDP. dCDP + Thioredoxin disulfide + H2O <=> Thioredoxin + CDP (R02024, EC 1.17.4.1). Catalysed by ribonucleoside-diphosphate reductase alpha chain: JOP69_09055, JOP69_11020; ribonucleoside-diphosphate reductase beta chain: JOP69_11025.
6. dCDP <=> dCTP. ATP + dCDP <=> ADP + dCTP (R02326, EC 2.7.4.6). Catalysed by nucleoside-diphosphate kinase: JOP69_05270.
7. New starting compound: UDP <=> dUDP. dUDP + Thioredoxin disulfide + H2O <=> Thioredoxin + UDP (R02018, EC 1.17.4.1). Catalysed by ribonucleoside-diphosphate reductase alpha chain: JOP69_09055, JOP69_11020; ribonucleoside-diphosphate reductase beta chain: JOP69_11025.
8. dUDP <=> dUTP. ATP + dUDP <=> ADP + dUTP (R02331, EC 2.7.4.6). Catalysed by nucleoside-diphosphate kinase: JOP69_05270.

Reaction sequence 2
1. IMP => Xanthosine 5'-phosphate. IMP + NAD+ + H2O <=> Xanthosine 5'-phosphate + NADH + H+ (R01130, EC 1.1.1.205). Catalysed by IMP dehydrogenase: guaB (JOP69_00910).
2. Xanthosine 5'-phosphate => GMP. ATP + Xanthosine 5'-phosphate + Ammonia <=> AMP + Diphosphate + GMP (R01230, EC 6.3.5.2). Catalysed by GMP synthase (glutamine-hydrolysing): guaA (JOP69_08585). Alternatively: ATP + Xanthosine 5'-phosphate + L-Glutamine + H2O <=> AMP + Diphosphate + GMP + L-Glutamate (R01231, EC 6.3.5.2). Catalysed by GMP synthase (glutamine-hydrolysing): guaA.
3. GMP <=> GDP. ATP + GMP <=> ADP + GDP (R00332, EC 2.7.4.8). Catalysed by guanylate kinase: gmk (JOP69_12860).
4. GDP <=> GTP. ATP + GDP <=> ADP + GTP (R00330, EC 2.7.4.6). Catalysed by nucleoside-diphosphate kinase: JOP69_05270.

Reaction sequence 3
1. UMP <=> UDP. ATP + UMP <=> ADP + UDP (R00158, EC 2.7.4.22). Catalysed by uridylate kinase: pyrH (JOP69_10115).
2. UDP <=> UTP. ATP + UDP <=> ADP + UTP (R00156, EC 2.7.4.6). Catalysed by nucleoside-diphosphate kinase: JOP69_05270.
3. UTP => CTP. ATP + UTP + Ammonia <=> ADP + Orthophosphate + CTP (R00571, EC 6.3.4.2). Catalysed by CTP synthase: JOP69_00600. Alternatively: ATP + UTP + L-Glutamine + H2O <=> ADP + Orthophosphate + CTP + L-Glutamate (R00573, EC 6.3.4.2). Catalysed by CTP synthase: JOP69_00600.
4. CTP <=> CDP. ATP + CDP <=> ADP + CTP (R00570, EC 2.7.4.6). Catalysed by nucleoside-diphosphate kinase: JOP69_05270.

Reaction sequence 4
1. IMP => N6-(1,2-Dicarboxyethyl)-AMP. GTP + IMP + L-Aspartate <=> GDP + Orthophosphate + N6-(1,2-Dicarboxyethyl)-AMP (R01135, EC 6.3.4.4). Catalysed by adenylosuccinate synthase: JOP69_03920.
2. N6-(1,2-Dicarboxyethyl)-AMP => AMP. N6-(1,2-Dicarboxyethyl)-AMP <=> Fumarate + AMP (R01083, EC 4.3.2.2). Catalysed by adenylosuccinate lyase: purB (JOP69_05390).
3. AMP <=> ADP. ATP + AMP <=> 2 ADP (R00127, EC 2.7.4.3). Catalysed by adenylate kinase: JOP69_16285.
4. ADP <=> ATP. ATP + NDP <=> ADP + Nucleoside triphosphate (R00331, EC 2.7.4.6). Catalysed by nucleoside-diphosphate kinase: JOP69_05270.

Reaction sequence 5 (genes listed for only part of it)
1. UDP <=> dUDP. Reaction R02018 (JOP69_09055, JOP69_11020, JOP69_11025), as in step 7 of reaction sequence 1.
2. dUDP <=> dUTP. Reaction R02331 (JOP69_05270), as in step 8 of reaction sequence 1.
3. dUTP => dUMP. dUTP + H2O <=> dUMP + Diphosphate (R02100, EC 3.6.1.23). Catalysed by dUTP diphosphatase: dut (JOP69_12390).
4. dUMP => dTMP. dUMP + 5,10-Methylenetetrahydrofolate <=> Dihydrofolate + dTMP (R02101, EC 2.1.1.45). Catalysed by thymidylate synthase: JOP69_09150.
5. dTMP => dTDP. Reaction R02094. No gene is listed for this step.
6. dTDP <=> dTTP. ATP + dTDP <=> ADP + dTTP (R02093, EC 2.7.4.6). Catalysed by nucleoside-diphosphate kinase: JOP69_05270.

Reaction sequence 6 (genes listed for only part of it)
1. GMP => Guanosine. GMP + H2O <=> Guanosine + Orthophosphate (R01227, EC 3.1.3.5). Catalysed by 5'/3'-nucleotidase: surE (JOP69_09680).
2. Guanosine <=> Guanine. Guanosine + Orthophosphate <=> Guanine + alpha-D-Ribose 1-phosphate (R02147, EC 2.4.2.1). Catalysed by purine-nucleoside phosphorylase: JOP69_08945; purine-nucleoside phosphorylase: deoD (JOP69_15115).
3. Guanine => Xanthine. Guanine + H2O <=> Xanthine + Ammonia (R01676, EC 3.5.4.3). Catalysed by guanine deaminase: JOP69_05725.
4. Xanthine => Urate. Reaction R02103 or R02107. No gene is listed for this step.

Further reactions
- IMP => Inosine. IMP + H2O <=> Inosine + Orthophosphate (R01126, EC 3.1.3.5). Catalysed by 5'/3'-nucleotidase: surE.
- AMP => Adenosine. AMP + H2O <=> Adenosine + Orthophosphate (R00183, EC 3.1.3.5). Catalysed by 5'/3'-nucleotidase: surE.
- Inosine <=> Hypoxanthine. Inosine + Orthophosphate <=> Hypoxanthine + alpha-D-Ribose 1-phosphate (R01863, EC 2.4.2.1). Catalysed by purine-nucleoside phosphorylase: JOP69_08945; purine-nucleoside phosphorylase: deoD.
- Adenine => Hypoxanthine. Adenine + H2O <=> Hypoxanthine + Ammonia (R01244, EC 3.5.4.2). Catalysed by adenine deaminase: ade (JOP69_09655).
- GMP => IMP. IMP + Ammonia + NADP+ <=> GMP + NADPH + H+ (R01134, EC 1.7.1.7). Catalysed by GMP reductase: JOP69_04120.
- dGTP => Deoxyguanosine. dGTP + H2O <=> Deoxyguanosine + Triphosphate (R01856, EC 3.1.5.1). Catalysed by dGTPase: JOP69_11005.
- dGMP => Deoxyguanosine. dGMP + H2O <=> Deoxyguanosine + Orthophosphate (R01968, EC 3.1.3.5). Catalysed by 5'/3'-nucleotidase: surE.
- Deoxyguanosine <=> Guanine. Deoxyguanosine + Orthophosphate <=> Guanine + 2-Deoxy-D-ribose 1-phosphate (R01969, EC 2.4.2.1). Catalysed by purine-nucleoside phosphorylase: JOP69_08945; purine-nucleoside phosphorylase: deoD.
- dGMP <=> dGDP. ATP + dGMP <=> ADP + dGDP (R02090, EC 2.7.4.8). Catalysed by guanylate kinase: gmk.
- Uracil => UMP. UMP + Diphosphate <=> Uracil + 5-Phospho-alpha-D-ribose 1-diphosphate (R00966, EC 2.4.2.9). Catalysed by uracil phosphoribosyltransferase: upp (JOP69_12880); pyrimidine operon attenuation protein / uracil phosphoribosyltransferase: pyrR (JOP69_00215), JOP69_05920.
- UMP => Uridine. UMP + H2O <=> Uridine + Orthophosphate (R00963, EC 3.1.3.5). Catalysed by 5'/3'-nucleotidase: surE.
- Uridine => UMP. ATP + Uridine <=> ADP + UMP (R00964, EC 2.7.1.48). Catalysed by uridine kinase: udk (JOP69_08545).
- Uridine => UMP. GTP + Uridine <=> GDP + UMP (R00968, EC 2.7.1.48). Catalysed by uridine kinase: udk.
- Uridine <=> Uracil. Uridine + Orthophosphate <=> Uracil + alpha-D-Ribose 1-phosphate (R01876, EC 2.4.2.3). Catalysed by uridine phosphorylase: JOP69_17365.
- CMP => Cytidine. CMP + H2O <=> Cytidine + Orthophosphate (R00511, EC 3.1.3.5). Catalysed by 5'/3'-nucleotidase: surE.
- Cytidine => CMP. ATP + Cytidine <=> ADP + CMP (R00513, EC 2.7.1.48). Catalysed by uridine kinase: udk.
- CMP <=> CDP. ATP + CMP <=> ADP + CDP (R00512, EC 2.7.4.25). Catalysed by CMP/dCMP kinase: JOP69_14710, JOP69_17080.
- Cytidine => CMP. GTP + Cytidine <=> GDP + CMP (R00517, EC 2.7.1.48). Catalysed by uridine kinase: udk.
- Cytidine => Uridine. Cytidine + H2O <=> Uridine + Ammonia (R01878, EC 3.5.4.5). Catalysed by cytidine deaminase: cdd (JOP69_08600).
- dCMP => dUMP. dCMP + H2O <=> dUMP + Ammonia (R01663, EC 3.5.4.12). Catalysed by dCMP deaminase: JOP69_12535.
- dUMP => Deoxyuridine. dUMP + H2O <=> Deoxyuridine + Orthophosphate (R02102, EC 3.1.3.5). Catalysed by 5'/3'-nucleotidase: surE.
- Deoxyuridine => dUMP. ATP + Deoxyuridine <=> ADP + dUMP (R02099, EC 2.7.1.21). Catalysed by thymidine kinase: JOP69_13630.
- dCMP => Deoxycytidine. dCMP + H2O <=> Deoxycytidine + Orthophosphate (R01664, EC 3.1.3.5). Catalysed by 5'/3'-nucleotidase: surE.
- Deoxycytidine => dCMP. ATP + Deoxycytidine <=> ADP + dCMP (R01666, EC 2.7.1.74). Catalysed by deoxyadenosine/deoxycytidine kinase: JOP69_09325.
- dCMP <=> dCDP. ATP + dCMP <=> ADP + dCDP (R01665, EC 2.7.4.25). Catalysed by CMP/dCMP kinase: JOP69_14710, JOP69_17080.
- Deoxycytidine => Deoxyuridine. Deoxycytidine + H2O <=> Deoxyuridine + Ammonia (R02485, EC 3.5.4.5). Catalysed by cytidine deaminase: cdd.
- dTMP => Thymidine. dTMP + H2O <=> Thymidine + Orthophosphate (R01569, EC 3.1.3.5). Catalysed by 5'/3'-nucleotidase: surE.
- Thymidine => dTMP. ATP + Thymidine <=> ADP + dTMP (R01567, EC 2.7.1.21). Catalysed by thymidine kinase: JOP69_13630.
- dTTP => dTMP. dTTP + H2O <=> dTMP + Diphosphate (R11323, EC 3.6.1.-). Catalysed by nucleoside triphosphate pyrophosphatase: maf (JOP69_04350).
- Adenosine <=> Adenine. Adenosine + Orthophosphate <=> Adenine + alpha-D-Ribose 1-phosphate (R01561, EC 2.4.2.1). Catalysed by purine-nucleoside phosphorylase: JOP69_08945; purine-nucleoside phosphorylase: deoD.
- Xanthosine 5'-phosphate => Xanthosine. Xanthosine 5'-phosphate + H2O <=> Xanthosine + Orthophosphate (R02719, EC 3.1.3.5). Catalysed by 5'/3'-nucleotidase: surE.
- Xanthosine <=> Xanthine. Xanthosine + Orthophosphate <=> Xanthine + alpha-D-Ribose 1-phosphate (R02297, EC 2.4.2.1). Catalysed by purine-nucleoside phosphorylase: JOP69_08945; purine-nucleoside phosphorylase: deoD.
- UTP => UMP. UTP + H2O <=> UMP + Diphosphate (R00662, EC 3.6.1.-). Catalysed by nucleoside triphosphate pyrophosphatase: maf.
- CTP => CMP. CTP + H2O <=> CMP + Diphosphate (R00515, EC 3.6.1.-). Catalysed by nucleoside triphosphate pyrophosphatase: maf.
- XTP => Xanthosine 5'-phosphate. XTP + H2O <=> Xanthosine 5'-phosphate + Diphosphate (R02720, EC 3.6.1.66). Catalysed by XTP/dITP diphosphohydrolase: JOP69_00245.
- dIDP <=> dITP. ATP + dIDP <=> ADP + dITP (R03530, EC 2.7.4.6). Catalysed by nucleoside-diphosphate kinase: JOP69_05270.
- dITP => 2'-Deoxyinosine 5'-phosphate. dITP + H2O <=> 2'-Deoxyinosine 5'-phosphate + Diphosphate (R03531, EC 3.6.1.66). Catalysed by XTP/dITP diphosphohydrolase: JOP69_00245.
- 2'-Deoxyinosine 5'-phosphate => Deoxyinosine. 2'-Deoxyinosine 5'-phosphate + H2O <=> Deoxyinosine + Orthophosphate (R12958, EC 3.1.3.5). Catalysed by 5'/3'-nucleotidase: surE.
- Deoxyinosine <=> Hypoxanthine. Deoxyinosine + Orthophosphate <=> Hypoxanthine + 2-Deoxy-D-ribose 1-phosphate (R02748, EC 2.4.2.1). Catalysed by purine-nucleoside phosphorylase: JOP69_08945; purine-nucleoside phosphorylase: deoD.
- IDP <=> ITP. ATP + IDP <=> ADP + ITP (R00722, EC 2.7.4.6). Catalysed by nucleoside-diphosphate kinase: JOP69_05270.
- dAMP <=> dADP. ATP + dAMP <=> ADP + dADP (R01547, EC 2.7.4.3). Catalysed by adenylate kinase: JOP69_16285.
- dAMP => Deoxyadenosine. dAMP + H2O <=> Deoxyadenosine + Orthophosphate (R02088, EC 3.1.3.5). Catalysed by 5'/3'-nucleotidase: surE.
- Deoxyadenosine => dAMP. ATP + Deoxyadenosine <=> ADP + dAMP (R02089, EC 2.7.1.76). Catalysed by deoxyadenosine/deoxycytidine kinase: JOP69_09325.
- Deoxyadenosine <=> Adenine. Deoxyadenosine + Orthophosphate <=> Adenine + 2-Deoxy-D-ribose 1-phosphate (R02557, EC 2.4.2.1). Catalysed by purine-nucleoside phosphorylase: JOP69_08945; purine-nucleoside phosphorylase: deoD.

The pathway described above: Nucleotide metabolism - Polaribacter sp. Q13
KEGG pathway polq01232
Class: Pathway map

Modules complete in this genome
- Adenine ribonucleotide biosynthesis, IMP => ADP,ATP (M00049)
- Guanine ribonucleotide biosynthesis, IMP => GDP,GTP (M00050)
- Pyrimidine ribonucleotide biosynthesis, UMP => UDP/UTP,CDP/CTP (M00052)
- Deoxyribonucleotide biosynthesis, ADP/GDP/CDP/UDP => dATP/dGTP/dCTP/dUTP (M00053)
